Lactobacillus capillatus DSM 19910 (Tjmoutinho/Lactobacillus): Fatty acid elongation
Organism: Liquorilactobacillus capillatus DSM 19910
6 reactions and 1 gene.
The model file names no subsystems; reactions are grouped by the subsystem or pathway that their identifiers have in BiGG, VMH, KEGG or MetaCyc, so a group may be only a fragment of its pathway.

1. Hexanoyl-CoA:acetyl-CoA C-acyltransferase, EC 2.3.1.16
   Acetyl-CoA + Hexanoyl-CoA <=> CoA + 3-Oxooctanoyl-CoA  (cytosol)
   Genes: 1423731_._3_._peg_._1518

2. Octanoyl-CoA:acetyl-CoA C-acyltransferase, EC 2.3.1.16
   Acetyl-CoA + Octanoyl-CoA <=> CoA + 3-Oxodecanoyl-CoA  (cytosol)
   Genes: 1423731_._3_._peg_._1518

3. myristoyl-CoA:acetylCoA C-myristoyltransferase, EC 2.3.1.155, 2.3.1.16
   Acetyl-CoA + Myristoyl-CoA <=> CoA + 3-Oxopalmitoyl-CoA  (cytosol)
   Genes: 1423731_._3_._peg_._1518

4. Decanoyl-CoA:acetyl-CoA C-acyltransferase, EC 2.3.1.16
   Acetyl-CoA + Decanoyl-CoA <=> CoA + 3-Oxododecanoyl-CoA  (cytosol)
   Genes: 1423731_._3_._peg_._1518

5. butanoyl-CoA:acetyl-CoA C-butanoyltransferase, EC 2.3.1.16, 2.3.1.9
   Acetyl-CoA + Butyryl-CoA <=> CoA + 3-Oxohexanoyl-CoA  (cytosol)
   Genes: 1423731_._3_._peg_._1518 or 1423731_._3_._peg_._1518

6. Lauroyl-CoA:acetyl-CoA C-acyltransferase, EC 2.3.1.16
   Acetyl-CoA + Lauroyl-CoA <=> CoA + 3-Oxotetradecanoyl-CoA  (cytosol)
   Genes: 1423731_._3_._peg_._1518